Pathway: Terpenoid backbone biosynthesis - Streptomyces sp. Sge12
KEGG pathway stsg00900
Organism: Streptomyces sp. Sge12 (Prokaryotes > Bacteria > Actinomycetota > Streptomyces)
The steps and any description are KEGG's general ones. This genome's genes are matched to them by orthology.
Only part of this genome's gene assignments is listed here.
Class: Metabolism > Metabolism of terpenoids and polyketides

Terpenoids, also known as isoprenoids, are a large class of natural products consisting of isoprene (C5) units. There are two biosynthetic pathways, the mevalonate pathway and the non-mevalonate pathway or the MEP/DOXP pathway, for the terpenoid building blocks: isopentenyl diphosphate (IPP) and dimethylallyl diphosphate (DMAPP). The action of prenyltransferases then generates higher-order building blocks: geranyl diphosphate (GPP), farsenyl diphosphate (FPP), and geranylgeranyl diphosphate (GGPP), which are the precursors of monoterpenoids (C10), sesquiterpenoids (C15), and diterpenoids (C20), respectively. Condensation of these building blocks gives rise to the precursors of sterols (C30) and carotenoids (C40). The MEP/DOXP pathway is absent in higher animals and fungi, but in green plants the MEP/DOXP and mevalonate pathways co-exist in separate cellular compartments. The MEP/DOXP pathway, operating in the plastids, is responsible for the formation of essential oil monoterpenes and linalyl acetate, some sesquiterpenes, diterpenes, and carotenoids and phytol. The mevalonate pathway, operating in the cytosol, gives rise to triterpenes, sterols, and most sesquiterpenes.

C10-C20 isoprenoid biosynthesis, bacteria (module M00364, partly present)
Step 1: Dimethylallyl diphosphate + Isopentenyl diphosphate => Geranyl diphosphate. Dimethylallyl diphosphate + Isopentenyl diphosphate <=> Diphosphate + Geranyl diphosphate (R01658, EC 2.5.1.1). Catalysed by geranylgeranyl diphosphate synthase, type I: B6R96_06470, B6R96_12295.
Step 2: Geranyl diphosphate + Isopentenyl diphosphate => trans,trans-Farnesyl diphosphate. Geranyl diphosphate + Isopentenyl diphosphate <=> Diphosphate + trans,trans-Farnesyl diphosphate (R02003, EC 2.5.1.10). Catalysed by geranylgeranyl diphosphate synthase, type I: B6R96_06470, B6R96_12295.
Step 3: trans,trans-Farnesyl diphosphate + Isopentenyl diphosphate => Geranylgeranyl diphosphate. trans,trans-Farnesyl diphosphate + Isopentenyl diphosphate <=> Diphosphate + Geranylgeranyl diphosphate (R02061, EC 2.5.1.29). Catalysed by geranylgeranyl diphosphate synthase, type I: B6R96_06470, B6R96_12295.
